exchange in an organism or community that the file does not name
Subsystem of Model Exported from COBRA Toolbox (emilpaulitz/PCM), a genome-scale metabolic model of an organism or community that the file does not name. It holds 21 reactions.

reaction | equation | compartment | EC | gene rule | PMID
Exch_C00026[c]: C00026[c]_EX | <-> alpha-Ketoglutarate, 2-Oxoglutarate [cytosol] + 5 constraint for import of oxaloacetate wrt carbon balance [chloroplast] | several | - | - | -
Exch_C00022[c]: C00022[c]_EX | <-> Pyruvate [cytosol] + 3 constraint for import of oxaloacetate wrt carbon balance [chloroplast] | several | - | - | -
Boundary reactions, cytosol, both ways: Adenosine 5-triphosphate; Adenosine 5-diphosphate; Orthophosphate; Glucose; Oxaloacetate; Phosphoenolpyruvate; Dihydroxyacetone phosphate; Glyceraldehyde 3-phosphate; Malate; Glycolate; 3-Phosphoglycerate; D-Ribulose 5-phosphate; Maltose; D-Xylulose 5-phosphate; D-glycerate; D-Erythrose 4-phosphate; gamma-L-Glutamyl-L-cysteine; 5,6,7,8-Tetrahydrofolate; Ammonia.